AGORA2 Helicobacter pylori Hp A 11: Aminosugar metabolism
Organism: Helicobacter pylori Hp A 11
10 reactions and 11 genes.
Reactions are grouped by the subsystem they have in other AGORA2 strains.

1. Phosphoacetylglucosamine Mutase (ACGAMPM), EC 5.4.2.3
   N-acetyl-D-glucosamine 6-phosphate(2-) ⇌ N-Acetyl-D-glucosamine 1-phosphate  (cytoplasm)
   Genes: WP_003016866.1 or HPHPA11_RS09470

2. UDP-N-Acetylglucosamine Diphosphorylase (UAGDP), EC 2.7.7.23
   N-Acetyl-D-glucosamine 1-phosphate + H+ + UTP → Diphosphate + UDP-N-acetyl-alpha-D-glucosamine(2-)  (cytoplasm)
   Genes: 992035.3.1061_5_4.peg

3. UDP-N-Acetylglucosamine 4-Epimerase (UAG4E), EC 5.1.3.7
   UDP-N-acetyl-alpha-D-glucosamine(2-) ⇌ UDP-N-acetyl-D-galactosamine(2-)  (cytoplasm)
   Genes: HPHPA11_RS09030

4. UDP-N-acetylglucosamine acyltransferase (UAGAAT), EC 2.3.1.129
   (R)-3-Hydroxytetradecanoyl-[acyl-carrier protein] + UDP-N-acetyl-alpha-D-glucosamine(2-) ⇌ acyl carrier protein + UDP-3-O-(3-hydroxytetradecanoyl)-N-acetylglucosamine  (cytoplasm)
   Genes: HPHPA11_RS10435 or WP_003017293.1

5. UDP-N-acetylglucosamine 1-carboxyvinyltransferase (EC 2.5.1.7) (UAGCVT_r)
   Phosphoenolpyruvate + UDP-N-acetyl-alpha-D-glucosamine(2-) ⇌ phosphate + UDP-N-acetyl-3-O-(1-carboxyvinyl)-D-glucosamine  (cytoplasm)
   Genes: WP_003015858.1 or HPHPA11_RS07700

6. N-Acetylneuraminate 9-Phosphate Pyruvate-Lyase (Pyruvate-Phosphorylating) (ACNAM9PL), EC 2.5.1.57
   N-acetyl-D-mannosamine 6-phosphate(2-) + H2O + Phosphoenolpyruvate → N-Acetylneuraminate 9-phosphate + phosphate  (cytoplasm)
   Genes: WP_003014108.1

7. N-acetylneuraminate synthase (ACNAMS), EC 2.5.1.56, 4.1.3.19
   N-acetyl-D-mannosamine + H2O + Phosphoenolpyruvate → N-acetylneuraminate + phosphate  (cytoplasm)
   Genes: WP_003014108.1

8. CMP Sialic Acid Synthase (CMPSAS), EC 2.7.7.43
   N-acetylneuraminate + CTP → CMP-N-acetyl-beta-neuraminate(2-) + Diphosphate  (cytoplasm)
   Genes: HPHPA11_RS06165

9. UDPglucosamine 4-epimerase (G4E)
   UDP-glucosamine ⇌ UDP-galactosamine  (cytoplasm)
   Genes: HPHPA11_RS09030

10. Glutamine-Fructose-6-Phosphate Transaminase (GF6PTA), EC 2.6.1.16
   D-Fructose 6-phosphate + L-glutamine → D-Glucosamine 6-phosphate + L-glutamate  (cytoplasm)
   Genes: 992035.3.157.peg

Genes: WP_003016866.1, HPHPA11_RS09470, WP_003014108.1, HPHPA11_RS06165, HPHPA11_RS09030, 992035.3.157.peg, HPHPA11_RS10435, WP_003017293.1, WP_003015858.1, HPHPA11_RS07700, 992035.3.1061_5_4.peg